Anaplerotic Reactions in Lactobacillus sanfranciscensis TMW 1 1304
Subsystem of EMBL GEMs Lactobacillus sanfranciscensis TMW 1 1304, a genome-scale metabolic model of Lactobacillus sanfranciscensis TMW 1 1304. It holds 5 reactions and 4 genes.
The model file names no subsystems; reactions are grouped by the subsystem or pathway that their identifiers have in BiGG, VMH, KEGG or MetaCyc, so a group may be only a fragment of its pathway.

1. Malic enzyme (NAD) (ME1), EC 1.1.1.39
   L-Malate + Nicotinamide adenine dinucleotide -> CO2 + Nicotinamide adenine dinucleotide - reduced + Pyruvate  (cytosol)
   Genes: WP_014081537.1 or WP_014082513.1

2. Malic enzyme (NADP) (ME2), EC 1.1.1.40
   L-Malate + Nicotinamide adenine dinucleotide phosphate -> CO2 + Nicotinamide adenine dinucleotide phosphate - reduced + Pyruvate  (cytosol)
   Genes: WP_014082513.1

3. Inorganic diphosphatase (PPA), EC 3.6.1.1
   H2O + Diphosphate -> H+ + 2 Phosphate  (cytosol)
   Genes: PY770_RS03820 or PY770_RS02000

4. Inorganic triphosphatase (PPA2), EC 3.6.1.25
   H2O + Inorganic triphosphate -> H+ + Phosphate + Diphosphate  (cytosol)
   Genes: PY770_RS02000

5. Phosphoenolpyruvate carboxykinase (PPCK), EC 4.1.1.49
   ATP + Oxaloacetate -> ADP + CO2 + Phosphoenolpyruvate  (cytosol)

Genes: WP_014081537.1, WP_014082513.1, PY770_RS03820, PY770_RS02000